Bacteroides_ovatus (ChildrenGutMicrobialGEMs): genome-scale metabolic model of Bacteroides ovatus

The model has 1040 reactions, 993 metabolites and 0 genes. Metabolites by compartment: cyrosol 924, extracellular 69.

Subsystems (reactions, genes):
- Reactions with no subsystem: 408, 0
- Exchange and demand reactions: 75, 0
- Purine metabolism: 53, 0
- Pyrimidine metabolism: 43, 0
- Fatty acid biosynthesis: 26, 0
- Porphyrin and chlorophyll metabolism: 23, 0
- Glycine, serine and threonine metabolism: 21, 0
- Lipopolysaccharide biosynthesis: 18, 0
- Phenylalanine, tyrosine and tryptophan biosynthesis: 17, 0
- Arginine and proline metabolism: 17, 0
- Alanine, aspartate and glutamate metabolism: 16, 0
- Glycolysis / Gluconeogenesis: 16, 0
- Histidine metabolism: 15, 0
- Ubiquinone and other terpenoid-quinone biosynthesis: 14, 0
- Pentose and glucuronate interconversions: 13, 0
- Terpenoid backbone biosynthesis: 13, 0
- Folate biosynthesis: 13, 0
- Pentose phosphate pathway: 13, 0
- Amino sugar and nucleotide sugar metabolism: 13, 0
- Cysteine and methionine metabolism: 12, 0
- Vitamin B6 metabolism: 12, 0
- Fructose and mannose metabolism: 12, 0
- Nicotinate and nicotinamide metabolism: 12, 0
- Pantothenate and CoA biosynthesis: 11, 0
- Galactose metabolism: 10, 0
- Citrate cycle (TCA cycle): 9, 0
- Riboflavin metabolism: 9, 0
- Valine, leucine and isoleucine biosynthesis: 9, 0
- One carbon pool by folate: 9, 0
- Streptomycin biosynthesis: 7, 0
- Lysine biosynthesis: 7, 0
- Glyoxylate and dicarboxylate metabolism: 7, 0
- Pyruvate metabolism: 7, 0
- Starch and sucrose metabolism: 7, 0
- Thiamine metabolism: 6, 0
- Peptidoglycan biosynthesis: 6, 0
- Propanoate metabolism: 6, 0
- Valine, leucine and isoleucine degradation: 5, 0
- Glycerophospholipid metabolism: 4, 0
- Nitrogen metabolism: 4, 0
- Butanoate metabolism: 4, 0
- D-Glutamine and D-glutamate metabolism: 3, 0
- Methane metabolism: 3, 0
- Biotin metabolism: 3, 0
- Taurine and hypotaurine metabolism: 2, 0
- Lysine degradation: 2, 0
- Phenylalanine metabolism: 2, 0
- D-Alanine metabolism: 2, 0
- Inositol phosphate metabolism: 2, 0
- beta-Alanine metabolism: 2, 0
- Glycerolipid metabolism: 2, 0
- Phosphonate and phosphinate metabolism: 2, 0
- Glutathione metabolism: 2, 0
- Carbon fixation in photosynthetic organisms: 2, 0
- Benzoate degradation: 1, 0
- Lipoic acid metabolism: 1, 0
- Aminobenzoate degradation: 1, 0
- Carbon metabolism: 1, 0
- Butirosin and neomycin biosynthesis: 1, 0
- Tryptophan metabolism: 1, 0
- Carbon fixation pathways in prokaryotes: 1, 0
- Tropane, piperidine and pyridine alkaloid biosynthesis: 1, 0
- Toluene degradation: 1, 0

Biomass reaction GramNegativeBiomass auto biomass: 0.211073 L-Threonine + 0.50987 Glycine + 40.1102 ATP + 0.00309647 CoA + 0.246697 L-Arginine + 0.0184952 TTP + 0.127801 L-Methionine + 35.5403 H2O + 0.427934 L-Alanine + 0.00309647 ACP + 0.00309647 NADP + 0.00309647 Pyridoxal phosphate + 0.00309647 Mg + 0.00309647 Menaquinone 8 + 0.135407 GTP + 0.00309647 NAD + 0.00309647 Riboflavin + 0.200831 L-Aspartate + 0.285438 L-Lysine + 0.010648 Dianteisoheptadecanoylphosphatidylglycerol + 0.00309647 Spermidine + 0.179456 L-Serine + 0.0841036 CTP + 0.184355 L-Proline + 0.00309647 K+ + 0.00309647 Zn2+ + 0.0250106 Bactoprenyl diphosphate + 0.0250106 Peptidoglycan polymer (n subunits) + 0.0761465 L-Cysteine + 0.00309647 Ubiquinone-8 + 0.219088 L-Glutamate + 0.219088 L-Glutamine + 0.0184952 dATP + 0.00309647 GSH + 0.375389 L-Leucine + 0.120677 L-Tyrosine + 0.00309647 Sulfate + 0.00309647 Tetrahydrofolate + 0.00309647 S-Adenosyl-L-methionine + Protein biosynthesis + 0.00309647 5-Methyltetrahydrofolate + 0.0908319 UTP + 0.00309647 10-Formyltetrahydrofolate + DNA replication + 0.200831 L-Asparagine + 0.010648 Isoheptadecanoylcardiolipin (B. subtilis) + 0.010648 Diisoheptadecanoylphosphatidylglycerol + 0.00309647 FAD + 0.010648 Anteisoheptadecanoylcardiolipin (B. subtilis) + 0.0472019 L-Tryptophan + 0.0135487 dCTP + 0.00309647 Calomide + 0.00309647 TPP + RNA transcription + 0.241799 L-Isoleucine + 0.154519 L-Phenylalanine + 0.010648 Dianteisoheptadecanoylphosphatidylethanolamine + 0.00309647 2-Demethylmenaquinone 8 + 0.0135487 dGTP + 0.0792636 L-Histidine + 0.00309647 Fe2+ + 0.00309647 fe3 + 0.00309647 Cl- + 0.00309647 Mn2+ + 0.010648 Diisoheptadecanoylphosphatidylethanolamine + 0.010648 phosphatidylethanolamine dioctadecanoyl + 0.352233 L-Valine + 0.00309647 Cu2+ + 0.00309647 Co2+ + 0.010648 Stearoylcardiolipin (B. subtilis) + 0.010648 Phosphatidylglycerol dioctadecanoyl + 0.00309647 Putrescine + 0.0250106 core oligosaccharide lipid A + 0.00309647 Siroheme + 0.00309647 Ca2+ + 0.00309647 Heme => 40 H+ + 40 ADP + 0.484606 PPi + 39.9969 Phosphate + 0.0250106 Peptidoglycan polymer (n-1 subunits) + 0.00309647 Dimethylbenzimidazole + 0.00309647 Cobinamide + 0.00309647 apo-ACP + Biomass